One subsystem of Path2Models BMID000000141166, a genome-scale metabolic model of Helicobacter pylori (strain SJM180): 6 reactions and 7 genes.
The model assigns no subsystems; reactions are grouped by the KEGG pathway of their KEGG reaction, so a group may be only a fragment of its pathway. Arrows are two-way because the pipeline did not curate directions.

reaction | equation | compartment | EC | gene rule | PMID
Hydrogen selenide:NADP+ oxidoreductase | 2 H(+) + 3 H2O + 3 NADP(+) + hydrogen selenide <-> 5 H(+) + selenous acid + 3 NADPH | intracellular | 1.8.1.2, 1.8.1.9 | HPSJM_04180 or HPSJM_05785 | -
Selenomethionine:tRNAMet ligase (AMP-forming) | diphosphate(3-) + AMP + Sem-tRNA(Met) <-> L-selenomethionine + ATP + tRNA(Met) | intracellular | 6.1.1.10 | HPSJM_05110 | -
selenophosphate:L-seryl-tRNASec selenium transferase | H(+) + phosphate + L-selenocysteinyl-tRNA(Sec) <-> selenophosphate + L-seryl-tRNA(Sec) | intracellular | 2.9.1.1 | HPSJM_07720 or MetaCyc_GH29_1529_MONOMER | -
ATP:selenide, water phosphotransferase | H2O + ATP + hydrogen selenide <-> H(+) + selenophosphate + AMP + phosphate | intracellular | 2.7.9.3 | - | -
Selenocystathionine L-homocysteine-lyase (deaminating) | 2 H(+) + NH4(+) + pyruvate + selenohomocysteine <-> 2 H(+) + L-selenocystathionine + H2O | intracellular | 4.4.1.8 | HPSJM_00595 or MetaCyc_GH29_113_MONOMER | -
methaneselenol:NADP+ oxidoreductase | 2 H2O + 2 NADP(+) + methylselenol <-> 2 H(+) + Methylselenic acid + 2 NADPH | intracellular | 1.8.1.9 | HPSJM_04180 or HPSJM_05785 | -

Genes: HPSJM_04180, HPSJM_05785, HPSJM_05110, HPSJM_07720, MetaCyc_GH29_1529_MONOMER, HPSJM_00595, MetaCyc_GH29_113_MONOMER

Subsystem: Selenocompound metabolism